Beta-alanine metabolism in Escherichia coli KTE153
Subsystem of AGORA2 Escherichia coli KTE153, a genome-scale metabolic model of Escherichia coli KTE153, version 2.01. It holds 8 reactions and 18 genes.

1. Aminobutyraldehyde Dehydrogenase, EC 1.2.1.-, 1.2.1.19, 1.2.1.3
   4-Aminobutanal + H2O + NAD+ → 4-Aminobutanoate + 2 H+ + NADH  (cytosol)
   Genes: (WP_000183973.1 or WP_000115964.1 or WP_001075697.1 or WP_000153502.1) or WKA_RS15480 or (WKA_RS05775 or WP_000799949.1 or WP_001289179.1) or WKA_RS15590

2. 4-Aminobutyraldehyde:nad[c]+ oxidoreductase, EC 1.2.1.3
   4-Aminobutanal + H2O + NADP+ ⇌ 4-Aminobutanoate + 2 H+ + NADPH  (cytosol)
   Genes: WP_000153502.1 or WP_001075697.1 or WP_000183973.1 or WP_000115964.1

3. Aspartate 1-Decarboxylase, EC 4.1.1.11, 4.1.1.15
   L-aspartate + H+ → beta-alanine + CO2  (cytosol)
   Genes: 1169393.3.256.peg

4. beta-Alanyl-N(pai)-methyl-L-histidine hydrolase
   Anserine + H2O ⇌ 3-Methylhistidine + beta-alanine  (cytosol)
   Genes: WP_000444545.1

5. N-(D-1-carboxyethyl)-beta-alanine:NAD+ oxidoreductase(beta-alanine-forming)
   beta-Alanopine + H2O + NAD+ ⇌ beta-alanine + H+ + NADH + Pyruvate  (cytosol)
   Genes: WP_000624375.1 or WKA_RS22120

6. N-Acetyl-beta-alanine amidohydrolase
   H2O + N-Acetyl-beta-alanine ⇌ Acetate + beta-alanine  (cytosol)
   Genes: WP_001298321.1 or WP_001620276.1 or WKA_RS19245

7. beta-Alanyl-CoA cmmonia-lyase
   beta-Alanyl-CoA ⇌ H+ + Ammonium + acryloyl-CoA(4-)  (cytosol)
   Genes: WKA_RS02840 or WP_001230079.1

8. Beta-Aminopropion Aldehyde:NAD+ Oxidoreductase
   beta-Aminopropion aldehyde + H2O + NAD+ → beta-alanine + 2 H+ + NADH  (cytosol)
   Genes: (WP_000183973.1 or WP_000115964.1 or WP_001075697.1 or WP_000153502.1) or WKA_RS15590